One subsystem of KBase model GCF_000195875.1, a genome-scale metabolic model of Mycoplasmopsis pulmonis UAB CTIP: 4 reactions and 2 genes.
The model file names no subsystems; reactions are grouped by the subsystem or pathway that their identifiers have in BiGG, VMH, KEGG or MetaCyc, so a group may be only a fragment of its pathway.

- L-Lactate + Ubiquinone-8 => Pyruvate + Ubiquinol-8 in the cytosol. lactate oxidation (EC 1.1.2.3), encoded by MYPU_RS03830.
- NADH [cytosol] + 3 H+ [cytosol] + Menaquinone 8 [cytosol] => NAD [cytosol] + 2 H+ [extracellular space] + Menaquinol 8 [cytosol]. NADH dehydrogenase (menaquinone-8 & 2 protons) (EC 1.6.5.3), encoded by MYPU_RS00120.
- NADH [cytosol] + 3.8 H+ [cytosol] + 2-Demethylmenaquinone 8 [cytosol] <=> NAD [cytosol] + 2.8 H+ [extracellular space] + 2-Demethylmenaquinol 8 [cytosol]. NADH dehydrogenase (demethylmenaquinone-8 & 2.8 protons) (EC 1.6.5.3), encoded by MYPU_RS00120.
- L-Lactate + Menaquinone 8 => Pyruvate + Menaquinol 8 in the cytosol. L-Lactate dehydrogenase (menaquinone) (EC 1.1.2.3), encoded by MYPU_RS03830.

Genes: MYPU_RS03830, MYPU_RS00120

Subsystem: Oxidative Phosphorylation